Pyrimidine metabolism in Clostridium saccharoperbutylacetonicum N1-4(HMT)
Subsystem of Path2Models BMID000000142077, a genome-scale metabolic model of Clostridium saccharoperbutylacetonicum N1-4(HMT). It holds 67 reactions and 50 genes.
The model assigns no subsystems; reactions are grouped by the KEGG pathway of their KEGG reaction, so a group may be only a fragment of its pathway. Arrows are two-way because the pipeline did not curate directions.

reaction | equation | compartment | EC | gene rule | PMID
ATP:UMP phosphotransferase | UDP + ADP <=> ATP + UMP(2-) | intracellular | 2.7.4.14, 2.7.4.22, 2.7.4.25, 2.7.4.4 | Cspa_c13280 or Cspa_c32980 | -
UMP:diphosphate phospho-alpha-D-ribosyltransferase | uracil + 5-phosphoribosyl diphosphate <=> diphosphate(3-) + UMP(2-) | intracellular | 2.4.2.9 | Cspa_c06150 or Cspa_c26420 | -
Orotidine-5'-phosphate:diphosphate phospho-alpha-D-ribosyl-transferase | orotate + 5-phosphoribosyl diphosphate <=> diphosphate(3-) + orotidine 5'-phosphate(3-) | intracellular | 2.4.2.10 | Cspa_c10920 | -
orotidine-5'-phosphate carboxy-lyase (UMP-forming) | H(+) + orotidine 5'-phosphate(3-) <=> CO(2) + UMP(2-) | intracellular | 4.1.1.23 | Cspa_c10890 | -
ATP:uridine 5'-phosphotransferase | H(+) + ADP + UMP(2-) <=> uridine + ATP | intracellular | 2.7.1.48 | Cspa_c08040 or Cspa_c26010 | -
UTP:uridine 5'-phosphotransferase | 2 H(+) + UDP + UMP(2-) <=> UTP (3-) + uridine | intracellular | 2.7.1.48 | Cspa_c08040 or Cspa_c26010 | -
GTP:uridine 5'-phosphotransferase | H(+) + uridine + GTP <=> H(+) + GDP(2-) + UMP(2-) | intracellular | 2.7.1.48 | Cspa_c08040 or Cspa_c26010 | -
GTP:cytidine 5'-phosphotransferase | H(+) + cytidine + GTP <=> H(+) + GDP(2-) + CMP | intracellular | 2.7.1.-, 2.7.1.48 | Cspa_c08040 or Cspa_c26010 | -
ITP:uridine 5'-phosphotransferase | 2 H(+) + UMP(2-) + IDP <=> uridine + ITP(3-) | intracellular | 2.7.1.48 | Cspa_c08040 or Cspa_c26010 | -
ITP:cytidine 5'-phosphotransferase | 2 H(+) + CMP + IDP <=> cytidine + ITP(3-) | intracellular | 2.7.1.48 | Cspa_c08040 or Cspa_c26010 | -
ATP:cytidine 5'-phosphotransferase | H(+) + CMP + ADP <=> ATP + cytidine | intracellular | 2.7.1.-, 2.7.1.48, 2.7.1.76 | Cspa_c08040 or Cspa_c26010 | -
UTP:cytidine 5'-phosphotransferase | 2 H(+) + UDP + CMP <=> UTP (3-) + cytidine | intracellular | 2.7.1.48 | Cspa_c08040 or Cspa_c26010 | -
dATP:cytidine 5'-phosphotransferase | H(+) + CMP + dADP <=> dATP + cytidine | intracellular | 2.7.1.48 | Cspa_c08040 or Cspa_c26010 | -
dGTP:cytidine 5'-phosphotransferase | 2 H(+) + CMP + dGDP <=> cytidine + dGTP(3-) | intracellular | 2.7.1.48 | Cspa_c08040 or Cspa_c26010 | -
dTTP:cytidine 5'-phosphotransferase | 2 H(+) + dTDP + CMP <=> cytidine + dTTP(3-) | intracellular | 2.7.1.48 | Cspa_c08040 or Cspa_c26010 | -
dCTP:cytidine 5'-phosphotransferase | 2 H(+) + CMP + dCDP <=> cytidine + dCTP(3-) | intracellular | 2.7.1.48 | Cspa_c08040 or Cspa_c26010 | -
dUTP:cytidine 5'-phosphotransferase | 2 H(+) + CMP + dUDP <=> cytidine + dUTP(3-) | intracellular | 2.7.1.48 | Cspa_c08040 or Cspa_c26010 | -
Cytidine aminohydrolase | H(+) + H2O + cytidine <=> NH4(+) + uridine | intracellular | 3.5.4.5 | Cspa_c16500 or Cspa_c46820 | -
CTP aminohydrolase | H(+) + H2O + CTP(3-) <=> UTP (3-) + NH4(+) | intracellular | 3.5.4.13 | Cspa_c16660 | -
UTP:ammonia ligase (ADP-forming) | 2 H(+) + CTP(3-) + ADP + phosphate <=> UTP (3-) + NH4(+) + ATP | intracellular | 6.3.4.2 | Cspa_c06050 | -
dCTP aminohydrolase | H(+) + H2O + dCTP(3-) <=> NH4(+) + dUTP(3-) | intracellular | 3.5.4.13, 3.5.4.14 | Cspa_c16660 | -
dUTP:uridine 5'-phosphotransferase | 2 H(+) + dUDP + UMP(2-) <=> uridine + dUTP(3-) | intracellular | 2.7.1.48 | Cspa_c08040 or Cspa_c26010 | -
2'-Deoxyuridine 5'-triphosphate:oxydized-thioredoxin 2'-oxidoreductase | thioredoxin disulfide + H2O + dUTP(3-) <=> UTP (3-) + thioredoxin | intracellular | 1.17.4.2 | Cspa_c00790 | -
2'-Deoxyuridine 5'-diphosphate:oxidized-thioredoxin 2'-oxidoreductase | thioredoxin + UDP <=> thioredoxin disulfide + H2O + dUDP | intracellular | 1.17.4.1 | Cspa_c02310 or Cspa_c02320 | -
ATP:dUDP phosphotransferase | H(+) + ATP + dUDP <=> dUTP(3-) + ADP | intracellular | 2.7.4.6 | Cspa_c44880 | -
dUTP nucleotidohydrolase | H2O + dUTP(3-) <=> H(+) + diphosphate(3-) + dUMP | intracellular | 3.6.1.19, 3.6.1.23 | Cspa_c50740 or Cspa_c04680 | -
dCMP aminohydrolase | H(+) + H2O + dCMP(2-) <=> NH4(+) + dUMP | intracellular | 3.5.4.12, 3.5.4.14 | Cspa_c06160 | -
ATP:dUMP phosphotransferase | dUDP + ADP <=> dUMP + ATP | intracellular | 2.7.4.14, 2.7.4.22, 2.7.4.25, 2.7.4.4, 2.7.4.9, 2.7.4.- | Cspa_c01510 | -
ATP:deoxyuridine 5'-phosphotransferase | H(+) + dUMP + ADP <=> ATP + 2'-deoxyuridine | intracellular | 2.7.1.21, 2.7.1.76 | Cspa_c06090 | -
Deoxycytidine aminohydrolase | H(+) + H2O + 2'-deoxycytidine <=> NH4(+) + 2'-deoxyuridine | intracellular | 3.5.4.14, 3.5.4.5 | Cspa_c16500 or Cspa_c46820 | -
deoxyuridine:orthophosphate 2-deoxy-D-ribosyltransferase | 2'-deoxyuridine + phosphate <=> uracil + 2-deoxy-alpha-D-ribose 1-phosphate(2-) | intracellular | 2.4.2.1, 2.4.2.2, 2.4.2.23, 2.4.2.4 | Cspa_c16280 or Cspa_c16510 or Cspa_c46790 | -
Uridine:phosphate alpha-D-ribosyltransferase | uridine + phosphate <=> uracil + alpha-D-ribose 1-phosphate(2-) | intracellular | 2.4.2.2, 2.4.2.3 | Cspa_c46830 | -
5,10-Methylenetetrahydrofolate:dUMP C-methyltransferase | (6R)-5,10-methylenetetrahydrofolate + dUMP <=> dTMP + dihydrofolate(2-) | intracellular | 2.1.1.45 | Cspa_c56240 | -
ATP:dTMP phosphotransferase | dTDP + ADP <=> dTMP + ATP | intracellular | 2.7.4.12, 2.7.4.9 | Cspa_c01510 | -
ATP:thymidine 5'-phosphotransferase | H(+) + dTMP + ADP <=> ATP + thymidine | intracellular | 2.7.1.21 | Cspa_c06090 | -
UTP:RNA uridylyltransferase | diphosphate(3-) + A 3'-phosphopolynucleotide <=> UTP (3-) + A 3'-phosphopolynucleotide | intracellular | 2.7.7.48, 2.7.7.52, 2.7.7.6 | Cspa_c01810 or Cspa_c01820 or Cspa_c02170 or Cspa_c12790 | -
polyribonucleotide:phosphate uridylyltransferase | UDP + A 3'-phosphopolynucleotide <=> A 3'-phosphopolynucleotide + phosphate | intracellular | 2.7.7.8 | Cspa_c13460 | -
CTP:RNA cytidylyltransferase (DNA-directed) | A 3'-phosphopolynucleotide + CTP(3-) <=> diphosphate(3-) + A 3'-phosphopolynucleotide | intracellular | 2.7.7.48, 2.7.7.6 | Cspa_c01810 or Cspa_c01820 or Cspa_c02170 or Cspa_c12790 | -
polyribonucleotide:phosphate cytidylyltransferase | CDP + A 3'-phosphopolynucleotide <=> A 3'-phosphopolynucleotide + phosphate | intracellular | 2.7.7.8 | Cspa_c13460 | -
Deoxycytidine triphosphate:DNA deoxynucleotidyltransferase (DNA-directed) | diphosphate(3-) + DNA <=> dCTP(3-) + DNA | intracellular | 2.7.7.7 | Cspa_c00020 or Cspa_c01530 or Cspa_c08810 or Cspa_c09030 or Cspa_c30050 or Cspa_c55070 or Cspa_c56230 | -
dCTP:uridine 5'-phosphotransferase | 2 H(+) + dCDP + UMP(2-) <=> uridine + dCTP(3-) | intracellular | 2.7.1.48 | Cspa_c08040 or Cspa_c26010 | -
2'-Deoxyuridine 5'-triphosphate:oxydized-thioredoxin 2'-oxidoreductase | thioredoxin + CTP(3-) <=> thioredoxin disulfide + H2O + dCTP(3-) | intracellular | 1.17.4.2 | Cspa_c00790 | -
ATP:dCDP phosphotransferase | H(+) + ATP + dCDP <=> dCTP(3-) + ADP | intracellular | 2.7.4.6 | Cspa_c44880 | -
NADPH:oxidized-thioredoxin oxidoreductase | H(+) + thioredoxin disulfide + NADPH <=> thioredoxin + NADP(+) | intracellular | 1.6.4.5, 1.8.1.9 | Cspa_c10560 or Cspa_c52100 | -
2'-Deoxycytidine diphosphate:oxidized-thioredoxin 2'-oxidoreductase | thioredoxin + CDP <=> thioredoxin disulfide + H2O + dCDP | intracellular | 1.17.4.1 | Cspa_c02310 or Cspa_c02320 | -
ATP:dCMP phosphotransferase | dCDP + ADP <=> dCMP(2-) + ATP | intracellular | 2.7.4.14, 2.7.4.25, 2.7.4.- | Cspa_c32980 | -
dCDP nucleotidohydrolase | H2O + dCDP <=> H(+) + dCMP(2-) + phosphate | intracellular | 3.6.1.12, 3.6.1.15, 3.6.1.19, 3.6.1.6, 3.6.1.9 | Cspa_c32980 | -
dATP:uridine 5'-phosphotransferase | H(+) + dADP + UMP(2-) <=> dATP + uridine | intracellular | 2.7.1.48 | Cspa_c08040 or Cspa_c26010 | -
dGTP:uridine 5'-phosphotransferase | 2 H(+) + dGDP + UMP(2-) <=> uridine + dGTP(3-) | intracellular | 2.7.1.48 | Cspa_c08040 or Cspa_c26010 | -
dTTP:uridine 5'-phosphotransferase | 2 H(+) + dTDP + UMP(2-) <=> uridine + dTTP(3-) | intracellular | 2.7.1.48 | Cspa_c08040 or Cspa_c26010 | -
deoxythymidine triphosphate:DNA deoxynucleotidyltransferase (DNA-directed) | diphosphate(3-) + DNA <=> dTTP(3-) + DNA | intracellular | 2.7.7.7 | Cspa_c00020 or Cspa_c01530 or Cspa_c08810 or Cspa_c09030 or Cspa_c30050 or Cspa_c55070 or Cspa_c56230 | -
ATP:dTDP phosphotransferase | H(+) + dTDP + ATP <=> dTTP(3-) + ADP | intracellular | 2.7.4.6 | Cspa_c44880 | -
Uridine triphosphate pyrophosphohydrolase | H(+) + diphosphate(3-) + UMP(2-) <=> UTP (3-) + H2O | intracellular | 3.1.3.31, 3.1.4.1, 3.6.1.19, 3.6.1.23, 3.6.1.8, 3.6.1.9 | Cspa_c04680 | -
ATP:UDP phosphotransferase | H(+) + UDP + ATP <=> UTP (3-) + ADP | intracellular | 2.7.4.6 | Cspa_c44880 | -
UTP:L-glutamine amido-ligase (ADP-forming) | 2 H(+) + CTP(3-) + ADP + L-glutamate + phosphate <=> UTP (3-) + H2O + ATP + L-glutamine zwitterion | intracellular | 6.3.4.2 | Cspa_c06050 | -
hydrogen-carbonate:L-glutamine amido-ligase (ADP-forming, carbamate-phosphorylating) | H2O + 2 ATP + L-glutamine zwitterion + bicarbonate <=> 2 H(+) + carbamoyl phosphate(2-) + 2 ADP + L-glutamate + phosphate | intracellular | 6.3.5.5 | Cspa_c00410 or Cspa_c00420 or Cspa_c45670 | -
carbamoyl-phosphate:L-aspartate carbamoyltransferase | H(+) + N-carbamoyl-L-aspartate(2-) + phosphate <=> carbamoyl phosphate(2-) + L-aspartate(1-) | intracellular | 2.1.3.2 | Cspa_c10860 or Cspa_c10870 | -
(S)-dihydroorotate:fumarate oxidoreductase | orotate + succinate(2-) <=> (S)-dihydroorotate + fumarate(2-) | intracellular | 1.3.98.1 | Cspa_c10910 | -
(S)-dihydroorotate amidohydrolase | H2O + (S)-dihydroorotate <=> H(+) + N-carbamoyl-L-aspartate(2-) | intracellular | 3.5.2.3 | Cspa_c10880 | -
(S)-dihydroorotate:quinone oxidoreductase | orotate + a quinol <=> a quinone + (S)-dihydroorotate | intracellular | 1.3.5.2 | Cspa_c10910 | -
(S)-dihydroorotate:NAD+ oxidoreductase | H(+) + NADH(2-) + orotate <=> (S)-dihydroorotate + NAD(+) | intracellular | 1.3.1.14, 1.3.3.2, 1.3.99.11 | Cspa_c10910 | -
5,6-Dihydrouracil amidohydrolase | H2O + 5,6-dihydrouracil <=> H(+) + N-carbamoyl-beta-alaninate | intracellular | 3.5.2.2 | Cspa_c41340 | -
ATP:CDP phosphotransferase | H(+) + CDP + ATP <=> CTP(3-) + ADP | intracellular | 2.7.4.3, 2.7.4.6 | Cspa_c44880 | -
ATP:CMP phosphotransferase | CDP + ADP <=> ATP + CMP | intracellular | 2.7.4.14, 2.7.4.25, 2.7.4.3 | Cspa_c32980 | -
5,6-Dihydrothymine amidohydrolase | H2O + 5,6-dihydrothymine <=> H(+) + 3-ureido-isobutyrate | intracellular | 3.5.2.2 | Cspa_c41340 | -
2',3'-Cyclic UMP 3'-nucleotidohydrolase | H2O + 2',3'-cyclic UMP <=> H(+) + 3'-UMP | intracellular | 3.1.4.16 | Cspa_c47870 or Cspa_c50990 | -
2',3'-Cyclic CMP 3'-nucleotidohydrolase | H2O + 2',3'-cyclic CMP <=> H(+) + 3'-CMP | intracellular | 3.1.4.16 | Cspa_c47870 or Cspa_c50990 | -

Genes: Cspa_c02310, Cspa_c02320, Cspa_c13280, Cspa_c32980, Cspa_c00410, Cspa_c00420, Cspa_c45670, Cspa_c10860, Cspa_c10870, Cspa_c10880, Cspa_c10910, Cspa_c10920, Cspa_c13460, Cspa_c01810, Cspa_c01820, Cspa_c02170, Cspa_c12790, Cspa_c44880, Cspa_c16660, Cspa_c06050, Cspa_c06150, Cspa_c26420, Cspa_c08040, Cspa_c26010, Cspa_c46830, Cspa_c41340, Cspa_c16500, Cspa_c46820, Cspa_c10560, Cspa_c52100, Cspa_c00790, Cspa_c00020, Cspa_c01530, Cspa_c08810, Cspa_c09030, Cspa_c30050, Cspa_c55070, Cspa_c56230, Cspa_c06160, Cspa_c50740, Cspa_c04680, Cspa_c01510, Cspa_c06090, Cspa_c16280, Cspa_c16510, Cspa_c46790, Cspa_c56240, Cspa_c10890, Cspa_c47870, Cspa_c50990